One subsystem of 1655.52 (emmamglass/PATHGENN), a genome-scale metabolic model of Actinomyces naeslundii: 4 reactions and 5 genes.
The model file names no subsystems; reactions are grouped by the subsystem or pathway that their identifiers have in BiGG, VMH, KEGG or MetaCyc, so a group may be only a fragment of its pathway.
Gene identifiers with a prefix, such as tmr:Tmar_1820, appear to be sequence matches in KEGG and can belong to other species.

reaction | equation | compartment | EC | gene rule | PMID
5-Oxopent-3-ene-1,2,5-tricarboxylate carboxy-lyase | 5-Carboxy-2-oxohept-3-enedioate + H+ → 2-Hydroxyhepta-2,4-dienedioate + CO2 | cytosol | 4.1.1.68 | tmr:Tmar_1820 | -
rxn02885 | 2-Oxohept-3-enedioate ⇌ 2-Hydroxyhepta-2,4-dienedioate | cytosol | 5.3.2.M1, 5.3.3.- | tmr:Tmar_1820 | -
3,4-Dihydroxyphenylglycolaldehyde Reductase | 3,4-Dihydroxymandelaldehyde + NADH + H+ ⇌ 3,4-Dihydroxyphenylethyleneglycol + NAD | cytosol | 1.1.1.1 | blo:BL1090 or reh:H16_B1699 or ret:RHE_CH00460 | -
3-Fumarylpyruvate Fumarylhydrolase | 3-Fumarylpyruvate + H2O → Pyruvate + H+ + Fumarate | cytosol | 3.7.1.-, 3.7.1.20, 3.7.1.5 | bha:BH2000 | -

Genes: tmr:Tmar_1820, blo:BL1090, reh:H16_B1699, ret:RHE_CH00460, bha:BH2000

Subsystem: Tyrosine metabolism